Carbon fixation in photosynthetic organisms - Amycolatopsis sp. FBCC-B4732
KEGG pathway aprt00710
Organism: Amycolatopsis sp. FBCC-B4732 (Prokaryotes > Bacteria > Actinomycetota > Amycolatopsis)
Projected from a reference pathway through KEGG orthologs, so not all of it need apply to this organism.
Only part of this genome's gene assignments is listed here.
Class: Metabolism > Energy metabolism

[Reductive pentose phosphate cycle (Calvin cycle) (module M00165, partly present)]
1) CO2 + D-Ribulose 1,5-bisphosphate => 3-Phospho-D-glycerate. Reaction R00024.
2) 3-Phospho-D-glycerate => 3-Phospho-D-glyceroyl phosphate. ATP + 3-Phospho-D-glycerate <=> ADP + 3-Phospho-D-glyceroyl phosphate (R01512, EC 2.7.2.3). Catalysed by phosphoglycerate kinase: MUY14_22240.
3) 3-Phospho-D-glyceroyl phosphate => D-Glyceraldehyde 3-phosphate. D-Glyceraldehyde 3-phosphate + Orthophosphate + NAD+ <=> 3-Phospho-D-glyceroyl phosphate + NADH + H+ (R01061, EC 1.2.1.12). Catalysed by glyceraldehyde 3-phosphate dehydrogenase (phosphorylating): gap (MUY14_08620), gap (MUY14_22245).
4) D-Glyceraldehyde 3-phosphate <=> Glycerone phosphate (R01015, EC 5.3.1.1). Catalysed by triosephosphate isomerase (TIM): tpiA (MUY14_22235).
5) D-Glyceraldehyde 3-phosphate + Glycerone phosphate => D-Fructose 1,6-bisphosphate. D-Fructose 1,6-bisphosphate <=> Glycerone phosphate + D-Glyceraldehyde 3-phosphate (R01068, EC 4.1.2.13). Catalysed by fructose-bisphosphate aldolase, class II: fbaA (MUY14_20750), MUY14_29505, fbaA (MUY14_38025); fructose-bisphosphate aldolase, class I: MUY14_08230.
6) D-Fructose 1,6-bisphosphate => D-Fructose 6-phosphate. D-Fructose 1,6-bisphosphate + H2O <=> D-Fructose 6-phosphate + Orthophosphate (R00762, EC 3.1.3.11). Catalysed by fructose-1,6-bisphosphatase II: glpX (MUY14_43980).
7) D-Fructose 6-phosphate + D-Glyceraldehyde 3-phosphate <=> D-Erythrose 4-phosphate + D-Xylulose 5-phosphate (R01067, EC 2.2.1.1). Catalysed by transketolase: tkt (MUY14_22180).
8) D-Erythrose 4-phosphate + Glycerone phosphate => Sedoheptulose 1,7-bisphosphate. Sedoheptulose 1,7-bisphosphate <=> Glycerone phosphate + D-Erythrose 4-phosphate (R01829, EC 4.1.2.13). Catalysed by fructose-bisphosphate aldolase, class II: fbaA, MUY14_29505; fructose-bisphosphate aldolase, class I: MUY14_08230.
9) From the product of step 7: D-Erythrose 4-phosphate + D-Fructose 6-phosphate => Sedoheptulose 7-phosphate + D-Glyceraldehyde 3-phosphate. Sedoheptulose 7-phosphate + D-Glyceraldehyde 3-phosphate <=> D-Erythrose 4-phosphate + D-Fructose 6-phosphate (R08575, EC 2.2.1.2). Catalysed by transaldolase: tal (MUY14_22185).
10) From the product of step 8: Sedoheptulose 1,7-bisphosphate => Sedoheptulose 7-phosphate. Reaction R01845.
11) Sedoheptulose 7-phosphate + D-Glyceraldehyde 3-phosphate <=> D-Ribose 5-phosphate + D-Xylulose 5-phosphate (R01641, EC 2.2.1.1). Catalysed by transketolase: tkt.
12) D-Ribose 5-phosphate => D-Ribulose 5-phosphate. Reaction R01056.
13) From the product of step 11: D-Xylulose 5-phosphate => D-Ribulose 5-phosphate. D-Ribulose 5-phosphate <=> D-Xylulose 5-phosphate (R01529, EC 5.1.3.1). Catalysed by ribulose-phosphate 3-epimerase: rpe (MUY14_22380).
14) D-Ribulose 5-phosphate => D-Ribulose 1,5-bisphosphate. Reaction R01523.

[Further reactions]
* Oxaloacetate => (S)-Malate. (S)-Malate + NAD+ <=> Oxaloacetate + NADH + H+ (R00342, EC 1.1.1.37). Catalysed by malate dehydrogenase: MUY14_13800.
